Pathway: Glyoxylate and dicarboxylate metabolism - Yersinia pseudotuberculosis IP 32953 (serotype I)
KEGG pathway yps00630
Organism: Yersinia pseudotuberculosis IP 32953 (serotype I) (Prokaryotes > Bacteria > Enterobacteria > Yersinia)
Projected from a reference pathway through KEGG orthologs, so not all of it need apply to this organism.
Class: Metabolism > Carbohydrate metabolism

## Glyoxylate cycle (module M00012, complete in this genome)
Step 1: Acetyl-CoA + Oxaloacetate <=> Citrate. Citrate + CoA <=> Acetyl-CoA + H2O + Oxaloacetate (R00351, EC 2.3.3.1). Catalysed by citrate synthase: gltA (YPTB1142).
Step 2: Citrate <=> cis-Aconitate. Citrate <=> cis-Aconitate + H2O (R01325, EC 4.2.1.3). Catalysed by aconitate hydratase: acnA (YPTB2143); aconitate hydratase 2 / 2-methylisocitrate dehydratase: acnB (YPTB0716).
Step 3: cis-Aconitate <=> Isocitrate. Isocitrate <=> cis-Aconitate + H2O (R01900, EC 4.2.1.3). Catalysed by aconitate hydratase: acnA; aconitate hydratase 2 / 2-methylisocitrate dehydratase: acnB.
Step 4: Isocitrate => Glyoxylate. Isocitrate <=> Succinate + Glyoxylate (R00479, EC 4.1.3.1). Catalysed by isocitrate/methylisocitrate lyase: aceA (YPTB3656).
Step 5: Acetyl-CoA + Glyoxylate <=> (S)-Malate. (S)-Malate + CoA <=> Acetyl-CoA + H2O + Glyoxylate (R00472, EC 2.3.3.9). Catalysed by malate synthase: aceB (YPTB3657).
Step 6: (S)-Malate <=> Oxaloacetate. (S)-Malate + NAD+ <=> Oxaloacetate + NADH + H+ (R00342, EC 1.1.1.37). Catalysed by malate dehydrogenase: mdh (YPTB0460).

## Further reactions
* 2-Phosphoglycolate => Glycolate. 2-Phosphoglycolate + H2O <=> Glycolate + Orthophosphate (R01334, EC 3.1.3.18). Catalysed by phosphoglycolate phosphatase: gph (YPTB3745).
* Hydrogen peroxide => Oxygen. 2 Hydrogen peroxide <=> Oxygen + 2 H2O (R00009, EC 1.11.1.6). Catalysed by catalase: katA (YPTB1246).
* Glyoxylate + L-Glutamate => 2-Oxoglutarate + Glycine. Glycine + 2-Oxoglutarate <=> Glyoxylate + L-Glutamate (R00372, EC 2.6.1.-). Catalysed by 2-aminoadipate transaminase: YPTB1934.
* Glyoxylate => Glycine. L-Alanine + Glyoxylate <=> Pyruvate + Glycine (R00369, EC 2.6.1.-). Catalysed by 2-aminoadipate transaminase: YPTB1934.
* Glycine => L-Serine. 5,10-Methylenetetrahydrofolate + Glycine + H2O <=> Tetrahydrofolate + L-Serine (R00945, EC 2.1.2.1). Catalysed by glycine hydroxymethyltransferase: glyA (YPTB2869).
* Hydroxypyruvate => D-Glycerate. D-Glycerate + NAD+ <=> Hydroxypyruvate + NADH + H+ (R01388, EC 1.1.1.81). Catalysed by glyoxylate/hydroxypyruvate/2-ketogluconate reductase: YPTB3910.
* Hydroxypyruvate => D-Glycerate. D-Glycerate + NADP+ <=> Hydroxypyruvate + NADPH + H+ (R01392, EC 1.1.1.79, 1.1.1.81). Catalysed by glyoxylate/hydroxypyruvate/2-ketogluconate reductase: YPTB3910.
* Glycine => Ammonia. Glycine + Tetrahydrofolate + NAD+ <=> 5,10-Methylenetetrahydrofolate + Ammonia + CO2 + NADH + H+ (R01221, EC 1.4.1.27). Catalysed by glycine cleavage system P protein (glycine dehydrogenase): gcvP (YPTB3180); dihydrolipoyl dehydrogenase: YPTB0118, lpdA (YPTB0715); glycine cleavage system T protein (aminomethyltransferase): gcvT (YPTB3182); glycine cleavage system H protein: gcsH (YPTB3181).
* Formate <=> CO2. Formate + NAD+ <=> H+ + CO2 + NADH (R00519, EC 1.17.1.9). Catalysed by formate dehydrogenase major subunit: fdoG (YPTB3927); formate dehydrogenase iron-sulfur subunit: fdoH (YPTB3928); formate dehydrogenase subunit gamma: fdoI (YPTB3929).
* Glycolate <=> Glyoxylate. Glycolate + NADP+ <=> Glyoxylate + NADPH + H+ (R00465, EC 1.1.1.79). Catalysed by glyoxylate/hydroxypyruvate/2-ketogluconate reductase: YPTB3910.
* L-Glutamate => L-Glutamine. ATP + L-Glutamate + Ammonia <=> ADP + Orthophosphate + L-Glutamine (R00253, EC 6.3.1.2). Catalysed by glutamine synthetase: glnA (YPTB0024).
* D-Glycerate <=> 2-Hydroxy-3-oxopropanoate. D-Glycerate + NAD+ <=> 2-Hydroxy-3-oxopropanoate + NADH + H+ (R01745, EC 1.1.1.60). Catalysed by 2-hydroxy-3-oxopropionate reductase: YPTB3582.
* D-Glycerate <=> 2-Hydroxy-3-oxopropanoate. D-Glycerate + NADP+ <=> 2-Hydroxy-3-oxopropanoate + NADPH + H+ (R01747, EC 1.1.1.60). Catalysed by 2-hydroxy-3-oxopropionate reductase: YPTB3582.
* D-Glycerate => 2-Phospho-D-glycerate. D-Glycerate + ATP <=> 2-Phospho-D-glycerate + ADP (R08572, EC 2.7.1.165). Catalysed by glycerate 2-kinase: glxK (YPTB3821).
* Acetate => Acetyl-CoA. ATP + Acetate + CoA <=> AMP + Diphosphate + Acetyl-CoA (R00235, EC 6.2.1.1). Catalysed by acetyl-CoA synthetase: rcs (YPTB0308).
* 4-Hydroxy-2-oxoglutarate <=> Pyruvate + Glyoxylate (R00470, EC 4.1.3.42). Catalysed by 2-dehydro-3-deoxyphosphogluconate aldolase / (4S)-4-hydroxy-2-oxoglutarate aldolase: eda (YPTB2050).
* N-Formylderivatives => Formate. N-Formyl-L-glutamate + H2O <=> Formate + L-Glutamate (R00525, EC 3.5.1.68). Catalysed by N-formylglutamate deformylase: hutG (YPTB1965).
* N-Formylderivatives => Formate. 10-Formyltetrahydrofolate + H2O <=> Formate + Tetrahydrofolate (R00944, EC 3.5.1.10). Catalysed by formyltetrahydrofolate deformylase: purU (YPTB2097).
* meso-Tartaric acid <=> 2-Hydroxy-3-oxosuccinate. meso-Tartaric acid + NAD+ <=> 2-Hydroxy-3-oxosuccinate + NADH + H+ (R02545, EC 1.1.1.93). Catalysed by tartrate dehydrogenase/decarboxylase / D-malate dehydrogenase: YPTB2532.
* (R,R)-Tartaric acid <=> 2-Hydroxy-3-oxosuccinate. (R,R)-Tartaric acid + NAD+ <=> 2-Hydroxy-3-oxosuccinate + NADH + H+ (R06180, EC 1.1.1.93). Catalysed by tartrate dehydrogenase/decarboxylase / D-malate dehydrogenase: YPTB2532.

## Compounds on the reference map, across all species
Oxygen; CO2; Ammonia; Pyruvate; Acetyl-CoA; L-Glutamate; 2-Oxoglutarate; Hydrogen peroxide; Acetate; Oxaloacetate; Glycine; Succinate; Glyoxylate; Formate; L-Glutamine; L-Serine; Succinyl-CoA; Propanoyl-CoA; Glycerone phosphate; Butanoyl-CoA; (S)-Malate; Citrate; Glycolate; Hydroxypyruvate; 3-Phospho-D-glycerate; Oxalate; D-Glycerate; Glycolaldehyde; Isocitrate; Oxalyl-CoA; Acetoacetyl-CoA; cis-Aconitate; meso-Tartaric acid; 2-Phospho-D-glycerate; (S)-Methylmalonyl-CoA; Formyl-CoA; Crotonoyl-CoA; Pentanoyl-CoA; (R,R)-Tartaric acid; Dihydroxyfumarate; 2-Phosphoglycolate; 4-Hydroxy-2-oxoglutarate; 2-Hydroxy-3-oxopropanoate; D-Ribulose 1,5-bisphosphate; (R)-Methylmalonyl-CoA; Ethylene glycol; Mesaconate; 3-Ethylmalate; 3-Oxalomalate; 3-Propylmalate; Formyl phosphate; 2-Hydroxy-3-oxoadipate; 2-Hydroxy-3-oxosuccinate; trans-2,3-Epoxysuccinate; (R)-3-Hydroxybutanoyl-CoA; L-threo-3-Methylaspartate; L-Malyl-CoA; L-erythro-3-Methylmalyl-CoA; 2-Methylfumaryl-CoA; N-Formylderivatives; (2S)-Ethylmalonyl-CoA; (2S)-Methylsuccinyl-CoA; (2R)-Ethylmalonyl-CoA; D-Ribulose 1-phosphate

## Modules complete in this genome
* Glyoxylate cycle (M00012)
* Glycine cleavage system (M00621)

## Related pathways
* Glycolysis / Gluconeogenesis; Citrate cycle (TCA cycle); Pentose phosphate pathway; Ascorbate and aldarate metabolism; Fatty acid degradation; Purine metabolism; Alanine, aspartate and glutamate metabolism; Glycine, serine and threonine metabolism; Pyruvate metabolism; Carbon fixation by Calvin cycle; Vitamin B6 metabolism; Nitrogen metabolism
